menaquinol-6 biosynthesis in an organism or community that the file does not name
Subsystem of output (mishakula-group/BioEMMA_article), a genome-scale metabolic model of an organism or community that the file does not name. It holds 3 reactions and 1 gene.

1. rxn04674, EC 2.1.1.163
   S-Adenosyl-L-methionine + Demethylphylloquinone -> H+ + S-Adenosyl-homocysteine + Vitamin K1  (cytosol)
   Genes: BJKHBEAE_03108

2. S-adenosylmethione:2-demthylmenaquinole methyltransferase (menaquinone 8), EC 2.1.1.163
   S-Adenosyl-L-methionine + 2-Demethylmenaquinol 8 -> H+ + S-Adenosyl-homocysteine + Menaquinol 8  (cytosol)
   Genes: BJKHBEAE_03108

3. RXN-9220, EC 2.1.1.163
   S-Adenosyl-L-methionine + 2-[(2E,6E,10E,14E,18E)-3,7,11,15,19,23-hexamethyltetracosa-2,6,10,14,18,22-hexaen-1-yl]naphthalene-1,4-diol -> H+ + S-Adenosyl-homocysteine + Menaquinol6  (cytosol)
   Genes: BJKHBEAE_03108